Peptidoglycan biosynthesis in an organism or community that the file does not name
Subsystem of bin34.mdl (vicru93/Community-scale-metabolic-modelling-in-AD), a genome-scale metabolic model of an organism or community that the file does not name. It holds 4 reactions and 6 genes.
The model file names no subsystems; reactions are grouped by the subsystem or pathway that their identifiers have in BiGG, VMH, KEGG or MetaCyc, so a group may be only a fragment of its pathway.

1. UDP-N-acetylmuramoyl-L-alanyl-D-glutamyl-L-lysine:alanyl-D-alanine, EC 6.3.2.10
   ATP + Ala-Ala + UDP-N-acetylmuramoyl-L-alanyl-gamma-D-glutamyl-L-lysine → ADP + Phosphate + H+ + UDPMurAc(oyl-L-Ala-D-gamma-Glu-L-Lys-D-Ala-D-Ala)  (cytosol)
   Genes: bin34.fa_assembly.RAST.CDS.448 and bin34.fa_assembly.RAST.CDS.450 and bin34.fa_assembly.RAST.CDS.450_mRNA and bin34.fa_assembly.RAST.CDS.448_mRNA

2. Undecaprenyl-diphosphate phosphohydrolase, EC 3.6.1.27
   H2O + Bactoprenyl diphosphate → Phosphate + 2 H+ + Undecaprenylphosphate  (cytosol)
   Genes: bin34.fa_assembly.RAST.CDS.270 and bin34.fa_assembly.RAST.CDS.270_mRNA

3. UDP-N-acetylmuramoyl-L-alanyl-gamma-D-glutamyl-meso-2,6-diaminopimeloyl-D-alanyl-D-alanine:undecaprenyl-phosphate phospho-N-acetylmuramoyl-pentapeptide-transferase, EC 2.7.8.13
   Undecaprenylphosphate + UDP-N-acetylmuramoyl-L-alanyl-D-glutamyl-6-carboxy-L-lysyl-D-alanyl- D-alanine → UMP + Undecaprenyl-diphospho-N-acetylmuramoyl-L-alanyl-D-glutamyl-meso-2-6-diaminopimeloyl-D-alanyl-D-alanine  (cytosol)

4. UDP-N-acetyl-D-glucosamine:undecaprenyl-diphospho-N-acetylmuramoyl-L-alanyl-gamma-D-glutamyl-meso-2,6-diaminopimeloyl-D-alanyl-D-alanine 4-beta-N-acetylglucosaminlytransferase, EC 2.4.1.227
   Undecaprenyl-diphospho-N-acetylmuramoyl-L-alanyl-D-glutamyl-meso-2-6-diaminopimeloyl-D-alanyl-D-alanine + UDP-N-acetylglucosamine → UDP + Undecaprenyl-diphospho-N-acetylmuramoyl--N-acetylglucosamine-L-ala-D-glu-meso-2-6-diaminopimeloyl-D-ala-D-ala  (cytosol)

Genes: bin34.fa_assembly.RAST.CDS.448, bin34.fa_assembly.RAST.CDS.450, bin34.fa_assembly.RAST.CDS.450_mRNA, bin34.fa_assembly.RAST.CDS.448_mRNA, bin34.fa_assembly.RAST.CDS.270, bin34.fa_assembly.RAST.CDS.270_mRNA